Pathway: RNA degradation - Bacillus thuringiensis HD-789
KEGG pathway btn03018
Organism: Bacillus thuringiensis HD-789 (Prokaryotes > Bacteria > Bacilli > Bacillus)
The steps and any description are KEGG's general ones. This genome's genes are matched to them by orthology.
Class: Genetic Information Processing > Folding, sorting and degradation

## Genes
  eno (BTF1_24060): enolase [K01689; EC 4.2.1.11]
  BTF1_17325: polynucleotide phosphorylase/polyadenylase [K00962; EC 2.7.7.8]
  BTF1_24030: ribonuclease R [K12573; EC 3.1.13.1]
  BTF1_25760: DEAD/DEAH box helicase [K05592; EC 5.6.2.7]
  BTF1_27175: DEAD/DEAH box helicase [K05592; EC 5.6.2.7]
  BTF1_09485: DEAD/DEAH box helicase [K05592; EC 5.6.2.7]
  BTF1_11610: ATP-dependent DNA helicase RecQ [K03654; EC 5.6.2.4]
  BTF1_05125: ATP-dependent DNA helicase RecQ [K03654; EC 5.6.2.4]
  rho (BTF1_25060): transcription termination factor Rho [K03628]
  BTF1_16945: phosphodiesterase [K18682; EC 3.1.-.-]
  BTF1_17035: Zn-dependent hydrolase [K12574; EC 3.1.-.-]
  BTF1_18190: RNA-metabolising metallo-beta-lactamase [K12574; EC 3.1.-.-]
  BTF1_21540: 6-phosphofructokinase [K00850; EC 2.7.1.11]
  dnaK (BTF1_20185): molecular chaperone DnaK [K04043]
  groEL (BTF1_27275): chaperonin GroEL [K04077; EC 5.6.1.7]
  hfq (BTF1_16605): RNA-binding protein Hfq [K03666]
  BTF1_31971: HfQ protein (RNA-binding protein) [K03666]
  BTF1_32226: HfQ protein (RNA-binding protein) [K03666]
  BTF1_05830: host factor-I protein [K03666]
  BTF1_18275: polyphosphate kinase [K00937; EC 2.7.4.1]
